Cardiolipin Biosynthesis CL(16:1(9Z)/16:0/16:1(9Z)/20:4(5Z,8Z,11Z,14Z)) (SMP0068945, PW069958)

Organism: Mus musculus
Category: Metabolic

Summary
Cardiolipin (CL) is an important component of the inner mitochondrial membrane where it constitutes about 20% of the total lipid composition. It is essential for the optimal function of numerous enzymes that are involved in mitochondrial energy metabolism (Wikipedia). Cardiolipin biosynthesis occurs mainly in the mitochondria, but there also exists an alternative synthesis route for CDP-diacylglycerol that takes place in the endoplasmic reticulum. This second route may supplement this pathway. All membrane-localized enzymes are coloured dark green in the image. First, dihydroxyacetone phosphate (or glycerone phosphate) from glycolysis is used by the cytosolic enzyme glycerol-3-phosphate dehydrogenase [NAD(+)] to synthesize sn-glycerol 3-phosphate. Second, the mitochondrial outer membrane enzyme glycerol-3-phosphate acyltransferase esterifies an acyl-group to the sn-1 position of sn-glycerol 3-phosphate to form 1-acyl-sn-glycerol 3-phosphate (lysophosphatidic acid or LPA). Third, the enzyme 1-acyl-sn-glycerol-3-phosphate acyltransferase converts LPA into phosphatidic acid (PA or 1,2-diacyl-sn-glycerol 3-phosphate) by esterifying an acyl-group to the sn-2 position of the glycerol backbone. PA is then transferred to the inner mitochondrial membrane to continue cardiolipin synthesis. Fourth, magnesium-dependent phosphatidate cytidylyltransferase catalyzes the conversion of PA into CDP-diacylglycerol. Fifth, CDP-diacylglycerol--glycerol-3-phosphate 3-phosphatidyltransferase synthesizes phosphatidylglycerophosphate (PGP). Sixth, phosphatidylglycerophosphatase and protein-tyrosine phosphatase dephosphorylates PGP to form phosphatidylglycerol (PG). Last, cardiolipin synthase catalyzes the synthesis of cardiolipin by transferring a phosphatidyl group from a second CDP-diacylglycerol to PG. It requires a divalent metal cation cofactor.

Steps
1. NADH + Dihydroxyacetone phosphate + Hydrogen Ion => NAD + Glycerol 3-phosphate; enzyme: Glycerol-3-phosphate dehydrogenase [NAD(+)], cytoplasmic (Gpd1)
2. Palmitoleyl-CoA + Glycerol 3-phosphate => Coenzyme A + LPA(16:1(9Z)/0:0); enzyme: Glycerol-3-phosphate acyltransferase 1, mitochondrial (Gpam)
3. LPA(16:1(9Z)/0:0) + Palmityl-CoA => Coenzyme A + PA(16:1(9Z)/16:0); enzyme: 1-acyl-sn-glycerol-3-phosphate acyltransferase epsilon (Agpat5)
4. Transport: PA(16:1(9Z)/16:0) [Mitochondrial Outer Membrane] => PA(16:1(9Z)/16:0) [Mitochondrial Inner Membrane]
5. Cytidine triphosphate + PA(16:1(9Z)/16:0) => CDP-DG(16:1(9Z)/16:0) + Pyrophosphate; enzyme: Phosphatidate cytidylyltransferase 2 (Cds2); EC 2.7.7.41
6. CDP-DG(16:1(9Z)/16:0) + Glycerol 3-phosphate => Cytidine monophosphate + PGP(16:1(9Z)/16:0); enzyme: CDP-diacylglycerol--glycerol-3-phosphate 3-phosphatidyltransferase, mitochondrial (Pgs1); EC 2.7.8.5
7. PGP(16:1(9Z)/16:0) + Water => PG(16:1(9Z)/16:0) + Phosphate; enzyme: Phosphatidylglycerophosphatase and protein-tyrosine phosphatase 1 (Ptpmt1)
8. PG(16:1(9Z)/16:0) + CDP-DG(16:1(9Z)/20:4(5Z,8Z,11Z,14Z)) => Cytidine monophosphate + CL(16:1(9Z)/16:0/16:1(9Z)/20:4(5Z,8Z,11Z,14Z)); enzyme: Cardiolipin synthase (CMP-forming) (Crls1)

Linked pathways
Glycolysis via Dihydroxyacetone phosphate

Proteins
Glycerol-3-phosphate acyltransferase 1, mitochondrial (Gpam, Q61586); Phosphatidylglycerophosphatase and protein-tyrosine phosphatase 1 (Ptpmt1, Q66GT5); CDP-diacylglycerol--glycerol-3-phosphate 3-phosphatidyltransferase, mitochondrial (Pgs1, Q8BHF7); Phosphatidate cytidylyltransferase 2 (Cds2, Q99L43); 1-acyl-sn-glycerol-3-phosphate acyltransferase epsilon (Agpat5, Q9D1E8); Cardiolipin synthase (CMP-forming) (Crls1, Q80ZM8); Glycerol-3-phosphate dehydrogenase [NAD(+)], cytoplasmic (Gpd1, P13707)

Metabolites
CDP-DG(16:1(9Z)/16:0); CDP-DG(16:1(9Z)/20:4(5Z,8Z,11Z,14Z)); CL(16:1(9Z)/16:0/16:1(9Z)/20:4(5Z,8Z,11Z,14Z)); Coenzyme A; Cytidine monophosphate; Cytidine triphosphate; Dihydroxyacetone phosphate; Glycerol 3-phosphate; Hydrogen Ion; LPA(16:1(9Z)/0:0); NAD; NADH; PA(16:1(9Z)/16:0); PG(16:1(9Z)/16:0); PGP(16:1(9Z)/16:0); Palmitoleyl-CoA; Palmityl-CoA; Phosphate; Pyrophosphate; Water